Pathway: Microbial metabolism in diverse environments - Paenibacillus sp. E222 (part 1 of 2)
KEGG pathway pezz01120
Organism: Paenibacillus sp. E222 (Prokaryotes > Bacteria > Bacilli > Paenibacillus)
Projected from a reference pathway through KEGG orthologs, so not all of it need apply to this organism.
Class: Pathway map

[Pentose phosphate pathway (Pentose phosphate cycle) (module M00004, complete in this genome)]
1) beta-D-Glucose 6-phosphate <=> D-Glucono-1,5-lactone 6-phosphate. beta-D-Glucose 6-phosphate + NADP+ <=> D-Glucono-1,5-lactone 6-phosphate + NADPH + H+ (R02736, EC 1.1.1.363, 1.1.1.49). Catalysed by glucose-6-phosphate 1-dehydrogenase: HW560_10740, HW560_10795, HW560_18150. Alternatively: beta-D-Glucose 6-phosphate + NAD+ <=> D-Glucono-1,5-lactone 6-phosphate + NADH + H+ (R10907, EC 1.1.1.363). Catalysed by glucose-6-phosphate 1-dehydrogenase: HW560_10740, HW560_10795, HW560_18150.
2) D-Glucono-1,5-lactone 6-phosphate <=> 6-Phospho-D-gluconate. D-Glucono-1,5-lactone 6-phosphate + H2O <=> 6-Phospho-D-gluconate (R02035, EC 3.1.1.31). Catalysed by 6-phosphogluconolactonase: HW560_02820, HW560_25760.
3) 6-Phospho-D-gluconate <=> D-Ribulose 5-phosphate. 6-Phospho-D-gluconate + NADP+ <=> D-Ribulose 5-phosphate + CO2 + NADPH + H+ (R01528, EC 1.1.1.44). Catalysed by 6-phosphogluconate dehydrogenase: gnd (HW560_10800), gndA (HW560_16025), gndA (HW560_18160). Alternatively: 6-Phospho-D-gluconate + NAD+ <=> D-Ribulose 5-phosphate + CO2 + NADH + H+ (R10221, EC 1.1.1.343). Catalysed by 6-phosphogluconate dehydrogenase: gnd, gndA.
4) D-Ribulose 5-phosphate <=> D-Xylulose 5-phosphate (R01529, EC 5.1.3.1). Catalysed by ribulose-phosphate 3-epimerase: HW560_16285.
5) From the product of step 3: D-Ribulose 5-phosphate <=> D-Ribose 5-phosphate. D-Ribose 5-phosphate <=> D-Ribulose 5-phosphate (R01056, EC 5.3.1.6). Catalysed by ribose 5-phosphate isomerase A: rpiA (HW560_27405).
6) D-Ribose 5-phosphate + D-Xylulose 5-phosphate <=> Sedoheptulose 7-phosphate + D-Glyceraldehyde 3-phosphate. Sedoheptulose 7-phosphate + D-Glyceraldehyde 3-phosphate <=> D-Ribose 5-phosphate + D-Xylulose 5-phosphate (R01641, EC 2.2.1.1). Catalysed by transketolase: tkt (HW560_31255).
7) Sedoheptulose 7-phosphate + D-Glyceraldehyde 3-phosphate <=> D-Erythrose 4-phosphate + D-Fructose 6-phosphate (R08575, EC 2.2.1.2). Catalysed by transaldolase: fsa (HW560_10805), fsa (HW560_18155).
8) D-Erythrose 4-phosphate + D-Xylulose 5-phosphate <=> D-Fructose 6-phosphate + D-Glyceraldehyde 3-phosphate. D-Fructose 6-phosphate + D-Glyceraldehyde 3-phosphate <=> D-Erythrose 4-phosphate + D-Xylulose 5-phosphate (R01067, EC 2.2.1.1). Catalysed by transketolase: tkt.
9) D-Fructose 6-phosphate <=> alpha-D-Glucose 6-phosphate. alpha-D-Glucose 6-phosphate <=> D-Fructose 6-phosphate (R13199, EC 5.3.1.9). Catalysed by glucose-6-phosphate isomerase: HW560_31245.
10) alpha-D-Glucose 6-phosphate <=> beta-D-Glucose 6-phosphate (R02739, EC 5.3.1.9). Catalysed by glucose-6-phosphate isomerase: HW560_31245.

[Galacturonate degradation, bacteria, galacturonate => pyruvate + glyceraldehyde-3P (module M00631, complete in this genome)]
1) D-Galacturonate <=> D-Tagaturonate (R01983, EC 5.3.1.12). Catalysed by glucuronate isomerase: uxaC (HW560_07530).
2) D-Tagaturonate <=> D-Altronate. D-Altronate + NAD+ <=> D-Tagaturonate + NADH + H+ (R02555, EC 1.1.1.58). Catalysed by tagaturonate reductase: HW560_27320.
3) D-Altronate <=> 2-Dehydro-3-deoxy-D-gluconate. D-Altronate <=> 2-Dehydro-3-deoxy-D-gluconate + H2O (R01540, EC 4.2.1.7). Catalysed by altronate hydrolase: HW560_27315.
4) 2-Dehydro-3-deoxy-D-gluconate <=> 2-Dehydro-3-deoxy-6-phospho-D-gluconate. ATP + 2-Dehydro-3-deoxy-D-gluconate <=> ADP + 2-Dehydro-3-deoxy-6-phospho-D-gluconate (R01541, EC 2.7.1.45). Catalysed by 2-dehydro-3-deoxygluconokinase: HW560_12655, HW560_24595.
5) 2-Dehydro-3-deoxy-6-phospho-D-gluconate <=> Pyruvate + D-Glyceraldehyde 3-phosphate. 2-Dehydro-3-deoxy-6-phospho-D-gluconate <=> D-Glyceraldehyde 3-phosphate + Pyruvate (R05605, EC 4.1.2.14). Catalysed by 2-dehydro-3-deoxyphosphogluconate aldolase / (4S)-4-hydroxy-2-oxoglutarate aldolase: HW560_10285, HW560_12660.

[Formaldehyde assimilation, ribulose monophosphate pathway (module M00345, complete in this genome)]
1) D-Ribulose 5-phosphate + Formaldehyde <=> D-arabino-Hex-3-ulose 6-phosphate (R05338, EC 4.1.2.43). Catalysed by 3-hexulose-6-phosphate synthase: hxlA (HW560_25755).
2) D-arabino-Hex-3-ulose 6-phosphate <=> D-Fructose 6-phosphate (R05339, EC 5.3.1.27). Catalysed by 6-phospho-3-hexuloisomerase: hxlB (HW560_25750).
3) D-Fructose 6-phosphate <=> D-Fructose 1,6-bisphosphate. ATP + D-Fructose 6-phosphate <=> ADP + D-Fructose 1,6-bisphosphate (R00756, EC 2.7.1.11). Catalysed by 6-phosphofructokinase 1: pfkA (HW560_28030).
4) D-Fructose 1,6-bisphosphate <=> D-Glyceraldehyde 3-phosphate. D-Fructose 1,6-bisphosphate <=> Glycerone phosphate + D-Glyceraldehyde 3-phosphate (R01068, EC 4.1.2.13). Catalysed by fructose-bisphosphate aldolase, class II: fba (HW560_04775), HW560_07080.

[Assimilatory sulfate reduction, sulfate => H2S (module M00176, complete in this genome)]
1) Sulfate <=> Adenylyl sulfate. ATP + Sulfate <=> Diphosphate + Adenylyl sulfate (R00529, EC 2.7.7.4). Catalysed by sulfate adenylyltransferase: sat (HW560_09445).
2) Adenylyl sulfate <=> 3'-Phosphoadenylyl sulfate. ATP + Adenylyl sulfate <=> ADP + 3'-Phosphoadenylyl sulfate (R00509, EC 2.7.1.25). Catalysed by adenylylsulfate kinase: cysC (HW560_28860).
3) 3'-Phosphoadenylyl sulfate <=> Sulfite. Thioredoxin + 3'-Phosphoadenylyl sulfate <=> Thioredoxin disulfide + Sulfite + Adenosine 3',5'-bisphosphate (R02021, EC 1.8.4.8). Catalysed by phosphoadenosine phosphosulfate reductase: HW560_09440.
4) Sulfite <=> Hydrogen sulfide. Hydrogen sulfide + 3 NADP+ + 3 H2O <=> Sulfite + 3 NADPH + 3 H+ (R00858, EC 1.8.1.2). Catalysed by sulfite reductase (NADPH) flavoprotein alpha-component: HW560_24860; sulfite reductase (NADPH) hemoprotein beta-component: cysI (HW560_24855).

[Phosphate acetyltransferase-acetate kinase pathway, acetyl-CoA => acetate (module M00579, complete in this genome)]
1) Acetyl-CoA <=> Acetyl phosphate. Acetyl-CoA + Orthophosphate <=> CoA + Acetyl phosphate (R00230, EC 2.3.1.8). Catalysed by putative phosphotransacetylase: HW560_26565.
2) Acetyl phosphate <=> Acetate. ATP + Acetate <=> ADP + Acetyl phosphate (R00315, EC 2.7.2.1). Catalysed by acetate kinase: HW560_17675.

[CAM (Crassulacean acid metabolism), dark (module M00168, complete in this genome)]
1) Phosphoenolpyruvate + CO2 <=> Oxaloacetate. Orthophosphate + Oxaloacetate <=> H2O + Phosphoenolpyruvate + CO2 (R00345, EC 4.1.1.31). Catalysed by phosphoenolpyruvate carboxylase: ppc (HW560_09570).
2) Oxaloacetate <=> (S)-Malate. (S)-Malate + NAD+ <=> Oxaloacetate + NADH + H+ (R00342, EC 1.1.1.37). Catalysed by malate dehydrogenase: mdh (HW560_28575).

[Reductive pentose phosphate cycle (Calvin cycle) (module M00165, partly present)]
1) CO2 + D-Ribulose 1,5-bisphosphate <=> 3-Phospho-D-glycerate. Reaction R00024. No gene is listed for this step.
2) 3-Phospho-D-glycerate <=> 3-Phospho-D-glyceroyl phosphate. ATP + 3-Phospho-D-glycerate <=> ADP + 3-Phospho-D-glyceroyl phosphate (R01512, EC 2.7.2.3). Catalysed by phosphoglycerate kinase: HW560_04480.
3) 3-Phospho-D-glyceroyl phosphate <=> D-Glyceraldehyde 3-phosphate. D-Glyceraldehyde 3-phosphate + Orthophosphate + NAD+ <=> 3-Phospho-D-glyceroyl phosphate + NADH + H+ (R01061, EC 1.2.1.12). Catalysed by glyceraldehyde 3-phosphate dehydrogenase (phosphorylating): gap (HW560_04485), gap (HW560_18650), gap (HW560_18735), gap (HW560_21015).
4) D-Glyceraldehyde 3-phosphate <=> Glycerone phosphate (R01015, EC 5.3.1.1). Catalysed by triosephosphate isomerase (TIM): HW560_04475.
5) D-Glyceraldehyde 3-phosphate + Glycerone phosphate <=> D-Fructose 1,6-bisphosphate. Reaction R01068 (fba, HW560_07080), as in step 4 of module M00345.
6) D-Fructose 1,6-bisphosphate <=> D-Fructose 6-phosphate. D-Fructose 1,6-bisphosphate + H2O <=> D-Fructose 6-phosphate + Orthophosphate (R00762, EC 3.1.3.11). Catalysed by fructose-1,6-bisphosphatase II: glpX (HW560_22705); fructose-1,6-bisphosphatase III: HW560_20885.
7) D-Fructose 6-phosphate + D-Glyceraldehyde 3-phosphate <=> D-Erythrose 4-phosphate + D-Xylulose 5-phosphate. Reaction R01067 (tkt), as in step 8 of module M00004.
8) D-Erythrose 4-phosphate + Glycerone phosphate <=> Sedoheptulose 1,7-bisphosphate. Sedoheptulose 1,7-bisphosphate <=> Glycerone phosphate + D-Erythrose 4-phosphate (R01829, EC 4.1.2.13). Catalysed by fructose-bisphosphate aldolase, class II: fba, HW560_07080.
9) From the product of step 7: D-Erythrose 4-phosphate + D-Fructose 6-phosphate <=> Sedoheptulose 7-phosphate + D-Glyceraldehyde 3-phosphate. Reaction R08575 (fsa), as in step 7 of module M00004.
10) From the product of step 8: Sedoheptulose 1,7-bisphosphate <=> Sedoheptulose 7-phosphate. Reaction R01845. No gene is listed for this step.
11) Sedoheptulose 7-phosphate + D-Glyceraldehyde 3-phosphate <=> D-Ribose 5-phosphate + D-Xylulose 5-phosphate. Reaction R01641 (tkt), as in step 6 of module M00004.
12) D-Ribose 5-phosphate <=> D-Ribulose 5-phosphate. Reaction R01056 (rpiA), as in step 5 of module M00004.
13) From the product of step 11: D-Xylulose 5-phosphate <=> D-Ribulose 5-phosphate. Reaction R01529 (HW560_16285), as in step 4 of module M00004.
14) D-Ribulose 5-phosphate <=> D-Ribulose 1,5-bisphosphate. Reaction R01523. No gene is listed for this step.

[Reductive citrate cycle (Arnon-Buchanan cycle) (module M00173, partly present)]
1) Acetyl-CoA <=> Pyruvate. Reaction R01196 or R10866. No gene is listed for this step.
2) Pyruvate <=> Phosphoenolpyruvate. ATP + Pyruvate + Orthophosphate <=> AMP + Phosphoenolpyruvate + Diphosphate (R00206, EC 2.7.9.1). Catalysed by pyruvate, orthophosphate dikinase: HW560_25520.
3) Phosphoenolpyruvate <=> Oxaloacetate. Reaction R00345 (ppc), as in step 1 of module M00168.
4) Oxaloacetate <=> (S)-Malate. Reaction R00342 (mdh), as in step 2 of module M00168.
5) (S)-Malate <=> Fumarate. (S)-Malate <=> Fumarate + H2O (R01082, EC 4.2.1.2). Catalysed by fumarate hydratase, class II: fumC (HW560_22795).
6) Fumarate <=> Succinate. Quinone + Succinate <=> Hydroquinone + Fumarate (R02164, EC 1.3.5.1). Catalysed by succinate dehydrogenase flavoprotein subunit: sdhA (HW560_11265); succinate dehydrogenase iron-sulfur subunit: sdhB (HW560_11270); succinate dehydrogenase cytochrome b subunit: HW560_11260.
7) Succinate <=> Succinyl-CoA. ATP + Succinate + CoA <=> ADP + Orthophosphate + Succinyl-CoA (R00405, EC 6.2.1.5). Catalysed by succinyl-CoA synthetase alpha subunit: sucD (HW560_27025); succinyl-CoA synthetase beta subunit: sucC (HW560_27030).
8) Succinyl-CoA <=> 2-Oxoglutarate. Reaction R01197. No gene is listed for this step.
9) 2-Oxoglutarate <=> Isocitrate. Isocitrate + NADP+ <=> 2-Oxoglutarate + CO2 + NADPH + H+ (R00267, EC 1.1.1.42). Catalysed by isocitrate dehydrogenase: icd (HW560_28580).
10) Isocitrate <=> cis-Aconitate. Isocitrate <=> cis-Aconitate + H2O (R01900, EC 4.2.1.3). Catalysed by aconitate hydratase A / 2-methylisocitrate dehydratase: acnA (HW560_01925).
11) cis-Aconitate <=> Citrate. Citrate <=> cis-Aconitate + H2O (R01325, EC 4.2.1.3). Catalysed by aconitate hydratase A / 2-methylisocitrate dehydratase: acnA.
12) Citrate <=> (3S)-Citryl-CoA. Reaction R01322. No gene is listed for this step.
13) (3S)-Citryl-CoA <=> Oxaloacetate + Acetyl-CoA. Reaction R00354. No gene is listed for this step.

[Methylcitrate cycle (module M00982, partly present)]
1) Oxaloacetate + Propanoyl-CoA <=> 2-Methylcitrate. 2-Methylcitrate + CoA <=> Propanoyl-CoA + Oxaloacetate + H2O (R00931, EC 2.3.3.5). Catalysed by 2-methylcitrate synthase: citZ (HW560_28585).
2) 2-Methylcitrate <=> 2-Methyl-trans-aconitate. Reaction R11263. No gene is listed for this step.
3) 2-Methyl-trans-aconitate <=> (Z)-But-2-ene-1,2,3-tricarboxylate. Reaction R11264. No gene is listed for this step.
4) (Z)-But-2-ene-1,2,3-tricarboxylate <=> (2S,3R)-3-Hydroxybutane-1,2,3-tricarboxylate. (2S,3R)-3-Hydroxybutane-1,2,3-tricarboxylate <=> (Z)-But-2-ene-1,2,3-tricarboxylate + H2O (R04425, EC 4.2.1.99). Catalysed by aconitate hydratase A / 2-methylisocitrate dehydratase: acnA.
5) (2S,3R)-3-Hydroxybutane-1,2,3-tricarboxylate <=> Succinate. Reaction R00409. No gene is listed for this step.
6) Succinate <=> Fumarate. Reaction R02164 (sdhA, sdhB, HW560_11260), as in step 6 of module M00173.
7) Fumarate <=> (S)-Malate. Reaction R01082 (fumC), as in step 5 of module M00173.
8) (S)-Malate <=> Oxaloacetate. Reaction R00342 (mdh), as in step 2 of module M00168. Alternatively: (S)-Malate + Quinone <=> Oxaloacetate + Hydroquinone (R00361, EC 1.1.5.4). Catalysed by malate dehydrogenase (quinone): HW560_06040.

[Further reactions]
Acetyl-CoA <=> Malonyl-CoA. ATP + Acetyl-CoA + HCO3- <=> ADP + Orthophosphate + Malonyl-CoA (R00742, EC 6.4.1.2). Catalysed by acetyl-CoA carboxylase, biotin carboxylase subunit: accC (HW560_16895); acetyl-CoA carboxylase carboxyl transferase subunit alpha: HW560_28610; acetyl-CoA carboxylase carboxyl transferase subunit beta: HW560_28615; acetyl-CoA carboxylase biotin carboxyl carrier protein: accB (HW560_16890).
Propenoyl-CoA <=> Propanoyl-CoA. Propanoyl-CoA + NADP+ <=> Propenoyl-CoA + NADPH + H+ (R00919, EC 1.3.1.-). Catalysed by acrylyl-CoA reductase (NADPH): HW560_26525.
Catechol <=> 2-Hydroxymuconate semialdehyde. Catechol + Oxygen <=> 2-Hydroxymuconate semialdehyde (R00816, EC 1.13.11.2). Catalysed by catechol 2,3-dioxygenase: HW560_31810.
2-Hydroxymuconate <=> gamma-Oxalocrotonate (R03966, EC 5.3.2.6). Catalysed by 4-oxalocrotonate tautomerase: HW560_06830, HW560_33075.
4-Hydroxy-2-oxopentanoate <=> Pyruvate + Acetaldehyde. Acetaldehyde + Pyruvate <=> 4-Hydroxy-2-oxopentanoate (R00750, EC 4.1.3.39). Catalysed by 4-hydroxy 2-oxovalerate aldolase: HW560_29315.
Acetaldehyde <=> Acetyl-CoA. Acetaldehyde + CoA + NAD+ <=> Acetyl-CoA + NADH + H+ (R00228, EC 1.2.1.10). Catalysed by acetaldehyde dehydrogenase / alcohol dehydrogenase: adhE (HW560_16705).
4-Methylcatechol <=> 2-Hydroxy-5-methyl-cis,cis-muconic semialdehyde. 4-Methylcatechol + Oxygen <=> 2-Hydroxy-5-methyl-cis,cis-muconic semialdehyde (R05295, EC 1.13.11.2). Catalysed by catechol 2,3-dioxygenase: HW560_31810.
2-Hydroxy-5-methyl-cis,cis-muconate <=> 2-Oxo-5-methyl-cis-muconate (R05389, EC 5.3.2.6). Catalysed by 4-oxalocrotonate tautomerase: HW560_06830, HW560_33075.
Oxaloacetate + Acetyl-CoA <=> Citrate. Citrate + CoA <=> Acetyl-CoA + H2O + Oxaloacetate (R00351, EC 2.3.3.5). Catalysed by 2-methylcitrate synthase: citZ.
Isocitrate <=> Oxalosuccinate. Isocitrate + NADP+ <=> Oxalosuccinate + NADPH + H+ (R01899, EC 1.1.1.42). Catalysed by isocitrate dehydrogenase: icd.
Oxalosuccinate <=> 2-Oxoglutarate. Oxalosuccinate <=> 2-Oxoglutarate + CO2 (R00268, EC 1.1.1.42). Catalysed by isocitrate dehydrogenase: icd.
2-Oxoglutarate <=> L-Glutamate. L-Glutamate + NADP+ + H2O <=> 2-Oxoglutarate + Ammonia + NADPH + H+ (R00248, EC 1.4.1.13, 1.4.1.4). Catalysed by glutamate dehydrogenase (NADP+): gdhA (HW560_13725); glutamate synthase (NADPH) large chain: gltB (HW560_31985); glutamate synthase (NADPH) small chain: HW560_19130.
L-Lysine <=> D-Lysine (R00460, EC 5.1.1.10). Catalysed by amino-acid racemase: HW560_00705.
Glycine <=> L-Serine. 5,10-Methylenetetrahydrofolate + Glycine + H2O <=> Tetrahydrofolate + L-Serine (R00945, EC 2.1.2.1). Catalysed by glycine hydroxymethyltransferase: HW560_08485.
D-Glycerate <=> 2-Phospho-D-glycerate. D-Glycerate + ATP <=> 2-Phospho-D-glycerate + ADP (R08572, EC 2.7.1.165). Catalysed by glycerate 2-kinase: HW560_06340.
2-Phospho-D-glycerate <=> Phosphoenolpyruvate. 2-Phospho-D-glycerate <=> Phosphoenolpyruvate + H2O (R00658, EC 4.2.1.11). Catalysed by enolase 1/2/3: eno (HW560_04465).
(3S)-3-Hydroxyadipyl-CoA <=> 3-Oxoadipyl-CoA. (3S)-3-Hydroxyadipyl-CoA + NAD+ <=> 3-Oxoadipyl-CoA + NADH + H+ (R06941, EC 1.1.1.157). Catalysed by 3-hydroxybutyryl-CoA dehydrogenase: HW560_17670.
Acetate <=> Acetyl-CoA. ATP + Acetate + CoA <=> AMP + Diphosphate + Acetyl-CoA (R00235, EC 6.2.1.1). Catalysed by acetyl-CoA synthetase: acsA (HW560_16090), HW560_24950.
10-Formyltetrahydrofolate <=> 5,10-Methenyltetrahydrofolate. 5,10-Methenyltetrahydrofolate + H2O <=> 10-Formyltetrahydrofolate + H+ (R01655, EC 3.5.4.9). Catalysed by methylenetetrahydrofolate dehydrogenase (NADP+) / methenyltetrahydrofolate cyclohydrolase: folD (HW560_16920), HW560_23395.
5,10-Methenyltetrahydrofolate <=> 5,10-Methylenetetrahydrofolate. 5,10-Methylenetetrahydrofolate + NADP+ <=> 5,10-Methenyltetrahydrofolate + NADPH (R01220, EC 1.5.1.5). Catalysed by methylenetetrahydrofolate dehydrogenase (NADP+) / methenyltetrahydrofolate cyclohydrolase: folD, HW560_23395.
5,10-Methylenetetrahydrofolate <=> 5-Methyltetrahydrofolate. 5-Methyltetrahydrofolate + NAD+ <=> 5,10-Methylenetetrahydrofolate + NADH + H+ (R07168, EC 1.5.1.54). Catalysed by methionine synthase / methylenetetrahydrofolate reductase (NADH): HW560_16215.
(2R)-O-Phospho-3-sulfolactate <=> (2R)-3-Sulfolactate. (2R)-O-Phospho-3-sulfolactate + H2O <=> (2R)-3-Sulfolactate + Orthophosphate (R05789, EC 3.1.3.71). Catalysed by 2-phosphosulfolactate phosphatase: HW560_16845.
(2R)-3-Sulfolactate <=> 3-Sulfopyruvate. (2R)-3-Sulfolactate + NAD+ <=> 3-Sulfopyruvate + NADH + H+ (R07136, EC 1.1.1.37). Catalysed by malate dehydrogenase: mdh.
L-Aspartate <=> 4-Phospho-L-aspartate. ATP + L-Aspartate <=> ADP + 4-Phospho-L-aspartate (R00480, EC 2.7.2.4). Catalysed by aspartate kinase: HW560_16840, dapG (HW560_26680).
4-Phospho-L-aspartate <=> L-Aspartate 4-semialdehyde. L-Aspartate 4-semialdehyde + Orthophosphate + NADP+ <=> 4-Phospho-L-aspartate + NADPH + H+ (R02291, EC 1.2.1.11). Catalysed by aspartate-semialdehyde dehydrogenase: asd (HW560_24615).
L-Ribulose 5-phosphate <=> D-Xylulose 5-phosphate (R05850, EC 5.1.3.4). Catalysed by L-ribulose-5-phosphate 4-epimerase: HW560_05920.
3-Oxopropanoate <=> Acetyl-CoA. 3-Oxopropanoate + CoA + NAD+ <=> Acetyl-CoA + CO2 + NADH + H+ (R00705, EC 1.2.1.18, 1.2.1.27). Catalysed by malonate-semialdehyde dehydrogenase (acetylating) / methylmalonate-semialdehyde dehydrogenase: HW560_03900.
3-Oxopropanoate <=> Acetyl-CoA. 3-Oxopropanoate + CoA + NADP+ <=> Acetyl-CoA + CO2 + NADPH + H+ (R00706, EC 1.2.1.18). Catalysed by malonate-semialdehyde dehydrogenase (acetylating) / methylmalonate-semialdehyde dehydrogenase: HW560_03900.
Acetaldehyde <=> Acetate. Acetaldehyde + NAD+ + H2O <=> Acetate + NADH + H+ (R00710, EC 1.2.1.3). Catalysed by aldehyde dehydrogenase (NAD+): HW560_18890, HW560_22475.
Pyruvate <=> Phosphoenolpyruvate. ATP + Pyruvate <=> ADP + Phosphoenolpyruvate (R00200, EC 2.7.1.40). Catalysed by pyruvate kinase: pyk (HW560_03815), pyk (HW560_28605).
Pyruvate <=> Acetyl-CoA. Pyruvate + CoA + NAD+ <=> Acetyl-CoA + CO2 + NADH + H+ (R00209, EC 1.2.1.104). Catalysed by pyruvate dehydrogenase E1 component subunit alpha: pdhA (HW560_19100); pyruvate dehydrogenase E1 component subunit beta: HW560_19105; dihydrolipoyl dehydrogenase: lpdA (HW560_01125), lpdA (HW560_17040), lpdA (HW560_19115); pyruvate dehydrogenase E2 component (dihydrolipoyllysine-residue acetyltransferase): HW560_19110.
Pyruvate <=> Acetyl-CoA. Acetyl-CoA + Formate <=> CoA + Pyruvate (R00212, EC 2.3.1.54). Catalysed by formate C-acetyltransferase: pflB (HW560_16710).
(S)-3-Hydroxybutanoyl-CoA <=> Acetoacetyl-CoA. (S)-3-Hydroxybutanoyl-CoA + NADP+ <=> Acetoacetyl-CoA + NADPH + H+ (R01976, EC 1.1.1.157). Catalysed by 3-hydroxybutyryl-CoA dehydrogenase: HW560_17670.
L-Glutamate <=> L-Glutamine. 2 L-Glutamate + NADP+ <=> L-Glutamine + 2-Oxoglutarate + NADPH + H+ (R00114, EC 1.4.1.13). Catalysed by glutamate synthase (NADPH) large chain: gltB; glutamate synthase (NADPH) small chain: HW560_19130.
2-Oxoglutarate <=> Succinyl-CoA. 2-Oxoglutarate + CoA + NAD+ <=> Succinyl-CoA + CO2 + NADH + H+ (R08549, EC 1.2.1.105). Catalysed by 2-oxoglutarate dehydrogenase E1 component: HW560_29500; dihydrolipoyl dehydrogenase: lpdA; 2-oxoglutarate dehydrogenase E2 component (dihydrolipoamide succinyltransferase): odhB (HW560_29495).
L-Glutamyl-tRNA(Glu) <=> (S)-4-Amino-5-oxopentanoate. L-Glutamyl-tRNA(Glu) + NADPH + H+ <=> (S)-4-Amino-5-oxopentanoate + tRNA(Glu) + NADP+ (R04109, EC 1.2.1.70). Catalysed by glutamyl-tRNA reductase: HW560_12095.
(S)-4-Amino-5-oxopentanoate <=> 5-Aminolevulinate. 5-Aminolevulinate <=> (S)-4-Amino-5-oxopentanoate (R02272, EC 5.4.3.8). Catalysed by glutamate-1-semialdehyde 2,1-aminomutase: HW560_01820, hemL (HW560_12125), HW560_24175.
5-Aminolevulinate <=> Porphobilinogen. 2 5-Aminolevulinate <=> Porphobilinogen + 2 H2O (R00036, EC 4.2.1.24). Catalysed by porphobilinogen synthase: hemB (HW560_12120).
Porphobilinogen <=> Hydroxymethylbilane. 4 Porphobilinogen + H2O <=> Hydroxymethylbilane + 4 Ammonia (R00084, EC 2.5.1.61). Catalysed by hydroxymethylbilane synthase: hemC (HW560_12110).
Hydroxymethylbilane <=> Uroporphyrinogen III. Hydroxymethylbilane <=> Uroporphyrinogen III + H2O (R03165, EC 4.2.1.75). Catalysed by uroporphyrinogen-III synthase: HW560_07930; uroporphyrinogen III methyltransferase / synthase: cobA (HW560_12115).
